Path2Models BMID000000140816: genome-scale metabolic model of Bifidobacterium longum subsp. longum (strain ATCC 15707 / DSM 20219 / JCM 1217 / NCTC 11818 / E194b)
Generated automatically from KEGG and MetaCyc with the SuBliMinaL Toolbox for the Path2Models project (PMID 24180668). The file also holds 737 placeholder transport steps without genes, one for each metabolite, which are not listed.

The model has 683 reactions, 1416 metabolites and 369 genes. Metabolites by compartment: intracellular 692, extracellular 691, biomass 33.
The model assigns no subsystems; reactions are grouped by the KEGG pathway of their KEGG reaction, so a group may be only a fragment of its pathway. Arrows are two-way because the pipeline did not curate directions.

Subsystems (reactions, genes):
- Purine metabolism: 65, 49
- Fatty acid biosynthesis: 44, 7
- Pyrimidine metabolism: 36, 39
- Glycolysis / Gluconeogenesis: 34, 27
- Cysteine and methionine metabolism: 30, 20
- Arginine and proline metabolism: 28, 18
- Phenylalanine, tyrosine and tryptophan biosynthesis: 28, 17
- Pyruvate metabolism: 26, 17
- Starch and sucrose metabolism: 26, 25
- Valine, leucine and isoleucine biosynthesis: 24, 11
- Glycine, serine and threonine metabolism: 23, 24
- Amino sugar and nucleotide sugar metabolism: 23, 23
- Citrate cycle (TCA cycle): 23, 12
- One carbon pool by folate: 23, 11
- Alanine, aspartate and glutamate metabolism: 22, 20
- Aminoacyl-tRNA biosynthesis: 22, 24
- Galactose metabolism: 21, 16
- Reactions with no subsystem: 19, 20
- Carbon fixation pathways in prokaryotes: 19, 20
- Folate biosynthesis: 18, 6
- Nicotinate and nicotinamide metabolism: 17, 13
- Pentose phosphate pathway: 16, 16
- Peptidoglycan biosynthesis: 16, 14
- Carbon fixation in photosynthetic organisms: 15, 11
- Methane metabolism: 14, 17
- Lysine biosynthesis: 14, 15
- Terpenoid backbone biosynthesis: 14, 9
- Histidine metabolism: 12, 13
- Valine, leucine and isoleucine degradation: 11, 4
- Pantothenate and CoA biosynthesis: 11, 10
- Glyoxylate and dicarboxylate metabolism: 10, 8
- Pentose and glucuronate interconversions: 9, 10
- Selenocompound metabolism: 9, 9
- Glycerophospholipid metabolism: 9, 6
- Thiamine metabolism: 9, 7
- Vitamin B6 metabolism: 9, 5
- Propanoate metabolism: 8, 9
- Biosynthesis of unsaturated fatty acids: 8, 7
- Butanoate metabolism: 7, 8
- Streptomycin biosynthesis: 7, 6
- Glutathione metabolism: 6, 5
- Nitrogen metabolism: 6, 6
- D-Glutamine and D-glutamate metabolism: 6, 8
- Cyanoamino acid metabolism: 6, 4
- Phenylalanine metabolism: 6, 4
- Fructose and mannose metabolism: 5, 4
- Ubiquinone and other terpenoid-quinone biosynthesis: 5, 4
- C5-Branched dibasic acid metabolism: 5, 7
- Tyrosine metabolism: 5, 7
- Sphingolipid metabolism: 5, 3
- Chloroalkane and chloroalkene degradation: 5, 4
- Inositol phosphate metabolism: 4, 2
- Fatty acid degradation: 4, 9
- Glycerolipid metabolism: 4, 4
- Tryptophan metabolism: 4, 2
- Taurine and hypotaurine metabolism: 4, 7
- Polyketide sugar unit biosynthesis: 4, 3
- Biotin metabolism: 4, 2
- Porphyrin and chlorophyll metabolism: 4, 4
- Ascorbate and aldarate metabolism: 3, 2
- Glucosinolate biosynthesis: 3, 2
- Polycyclic aromatic hydrocarbon degradation: 3, 2
- Riboflavin metabolism: 3, 1
- Sulfur metabolism: 2, 2
- Novobiocin biosynthesis: 2, 3
- Isoquinoline alkaloid biosynthesis: 2, 2
- Tropane, piperidine and pyridine alkaloid biosynthesis: 2, 2
- Benzoate degradation: 2, 2
- D-Alanine metabolism: 2, 2
- Naphthalene degradation: 2, 3
- Lipoic acid metabolism: 2, 1
- Primary bile acid biosynthesis: 2, 1
- Retinol metabolism: 2, 2
- beta-Alanine metabolism: 1, 1
- Caprolactam degradation: 1, 1
- Dioxin degradation: 1, 1
- Xylene degradation: 1, 1
- Benzoxazinoid biosynthesis: 1, 1
- Butirosin and neomycin biosynthesis: 1, 1
- Biosynthesis of vancomycin group antibiotics: 1, 1
- Fatty acid elongation: 1, 5
- Lysine degradation: 1, 1
- Tetracycline biosynthesis: 1, 1
- Aflatoxin biosynthesis: 1, 1
- Zeatin biosynthesis: 1, 1
- Glycosaminoglycan degradation: 1, 1
- Phosphonate and phosphinate metabolism: 1, 1
- Phenylpropanoid biosynthesis: 1, 3
- Biosynthesis of ansamycins: 1, 1
- Limonene and pinene degradation: 1, 1
- Aminobenzoate degradation: 1, 1

Biomass reaction BIOMASS_REACTION: glycine + L-tyrosine zwitterion + L-aspartate(1-) + L-lysinium(1+) + L-threonine zwitterion + L-isoleucine zwitterion + L-leucine zwitterion + L-valine zwitterion + L-argininium(1+) + L-asparagine zwitterion + glutamate(1-) + L-glutamine zwitterion + L-proline + L-histidine zwitterion + L-alanine zwitterion + L-serine + L-cysteine zwitterion + L-methionine zwitterion + L-phenylalanine + L-tryptophan zwitterion + AMP + GMP(3-) + CMP + UMP(2-) + dAMP + dGMP(2-) + dCMP(2-) + dTMP + glycogen + ATP => ADP + phosphate + biomass